One subsystem of AGORA 1.03 Bacteroides ovatus SD CC 2a, a genome-scale metabolic model of Bacteroides ovatus SD CC 2a: 5 reactions and 5 genes.

1. Myo-inositol-1-phosphate isomerase
   1D-myo-inositol 1-phosphate(2-) <-> D-Glucose 6-phosphate  (cytosol)
   Genes: 702444.3.peg.1891

2. Myo-Inositol 1-Phosphatase, EC 3.1.3.25
   Water + 1D-myo-inositol 1-phosphate(2-) -> myo-inositol + hydrogenphosphate  (cytosol)
   Genes: 702444.3.peg.4857

3. inositol 2 dehydrogenase, EC 1.1.1.18
   myo-inositol + Nicotinamide adenine dinucleotide -> 2-Inosose + proton + Nicotinamide adenine dinucleotide - reduced  (cytosol)
   Genes: 702444.3.peg.1682 or (702444.3.peg.3913 and 702444.3.peg.3914)

4. Myo-Inositol 3-Phosphatase, EC 3.1.3.25
   Water + 1D-myo-inositol 3-phosphate(2-) -> myo-inositol + hydrogenphosphate  (cytosol)
   Genes: 702444.3.peg.4857

5. Myo-Inositol 4-Phosphatase, EC 3.1.3.25
   Water + 1D-myo-inositol 4-phosphate(2-) -> myo-inositol + hydrogenphosphate  (cytosol)
   Genes: 702444.3.peg.4857

Genes: 702444.3.peg.1682, 702444.3.peg.3913, 702444.3.peg.3914, 702444.3.peg.1891, 702444.3.peg.4857

Subsystem: Inositol phosphate metabolism